Glycerolipid Synthesis in Helicobacter pylori
Subsystem of all_models_refined (auz107/DS_Lab), a genome-scale metabolic model of Helicobacter pylori. It holds 13 reactions and 9 genes.

1. CDP-Diacylglycerol pyrophosphatase Hp specific (CDAPPA_HP), EC 3.6.1.26
   CDP-Diacylglycerol Hp specific + H2O -> CMP + 2 H+ + Phosphatidic acid Hp specific  (cytosol)
   Genes: HP0871

2. CDP-Diacylglycerol synthetase Hp specific (DASYN_HP), EC 2.7.7.41
   CTP + H+ + Phosphatidic acid Hp specific <-> CDP-Diacylglycerol Hp specific + Diphosphate  (cytosol)
   Genes: HP0215

3. Phosphatidylglycerol synthase Hp specific (PGSA_HP), EC 2.7.8.5
   CDP-Diacylglycerol Hp specific + Glycerol 3-phosphate <-> CMP + H+ + Phosphatidylglycerol phosphate Hp specific  (cytosol)
   Genes: HP1016

4. Phosphatidylglycerol phosphate phosphatase Hp specific (PGPP_HP), EC 3.1.3.27
   H2O + Phosphatidylglycerol phosphate Hp specific -> Phosphatidylglycerol Hp specific + Phosphate  (cytosol)
   Genes: HP0737

5. Cardiolipin Synthase (Hpi) (CLPNS_HP)
   2 Phosphatidylglycerol Hp specific <-> Cardiolipin (Hpylori) + Glycerol  (cytosol)

6. glycerol kinase (GLYK), EC 2.7.1.30
   ATP + Glycerol -> ADP + Glycerol 3-phosphate + H+  (cytosol)

7. glycerol-3-phosphate dehydrogenase (NAD) (G3PD1), EC 1.1.1.8, 1.1.1.94
   Glycerol 3-phosphate + NAD+ <-> Dihydroxyacetone phosphate + H+ + NADH  (cytosol)
   Genes: HP0961

8. glycerol-3-phosphate dehydrogenase (NADP) (G3PD2), EC 1.1.1.94
   Glycerol 3-phosphate + NADP+ <-> Dihydroxyacetone phosphate + H+ + NADPH  (cytosol)
   Genes: HP0961

9. Phosphatidic acid synthase Hp specific (PASYN_HP)
   19 carbon cyclopropane-ACP + Glycerol 3-phosphate + Myristoyl-ACP (n-C14:0ACP) -> 2 acyl carrier protein + Phosphatidic acid Hp specific  (cytosol)
   Genes: HP1348

10. Phosphatidylserine synthase Hp specific (PSSA_HP), EC 2.7.8.8
   CDP-Diacylglycerol Hp specific + L-Serine <-> CMP + H+ + Phosphatidylserine Hp specific  (cytosol)
   Genes: HP1071

11. Phosphatidylserine decarboxylase Hp specific (PSD_HP), EC 4.1.1.65
   H+ + Phosphatidylserine Hp specific -> CO2 + Phosphatidylethanolamine Hp specific  (cytosol)
   Genes: HP1357

12. ethanolamine phosphotransferase (PEPT_HP)
   CMP + H+ + Phosphatidylethanolamine Hp specific <-> 1,2-Diacylglycerol Hp specific + CDPethanolamine  (cytosol)

13. Diacylglycerol kinase Hp specific (DAGK_HP)
   1,2-Diacylglycerol Hp specific + ATP -> ADP + H+ + Phosphatidic acid Hp specific  (cytosol)
   Genes: HP0700